One subsystem of AGORA2 Cutibacterium acnes FZ1 2 0, a genome-scale metabolic model of Cutibacterium acnes FZ1 2 0, version 2.01: 30 reactions and 31 genes.

1. 4-amino-4-deoxychorismate synthase, EC 2.6.1.85
   chorismate + L-glutamine -> 4-amino-4-deoxychorismate + L-glutamate  (cytosol)
   Genes: 1276649.3.2039_21_22.peg or 1276649.3.2039_21_22.peg

2. 4-aminobenzoate synthase, EC 4.1.3.38
   4-amino-4-deoxychorismate -> 4-Aminobenzoate + H+ + Pyruvate  (cytosol)
   Genes: 1276649.3.2330.peg

3. dihydropteroate synthase, EC 2.5.1.15
   2-Amino-4-hydroxy-6-hydroxymethyl-7,8-dihydropteridine + 4-Aminobenzoate -> Dihydropteroate + H2O  (cytosol)
   Genes: (WP_002517047.1 or TIA1EST31_RS09550) or WP_002520560.1

4. dihydrofolate synthase, EC 6.3.2.12
   ATP + Dihydropteroate + L-glutamate -> ADP + 7,8-Dihydrofolate + H+ + phosphate  (cytosol)
   Genes: 1276649.3.866_11_19.peg

5. dihydrofolate reductase, EC 1.5.1.3
   7,8-Dihydrofolate + NADP+ <-> Folate + NADPH  (cytosol)
   Genes: TIA1EST31_RS03090

6. Dihydrofolate Reductase, EC 1.5.1.3
   7,8-Dihydrofolate + H+ + NADPH <-> NADP+ + 5,6,7,8-Tetrahydrofolate  (cytosol)
   Genes: 1276649.3.1726_12.peg

7. 5-Formyltetrahydrofolate:L-glutamate N-formiminotransferase
   5-formyltetrahydrofolate(2-) + L-glutamate <-> H+ + N-Formyl-L-glutamate + 5,6,7,8-Tetrahydrofolate  (cytosol)
   Genes: WP_002517988.1 or TIA1EST31_RS05230

8. TetrahydrofolateL-glutamate gamma-ligase (ADP-forming), EC 6.3.2.17
   ATP + L-glutamate + 5,6,7,8-Tetrahydrofolate -> ADP + H+ + phosphate + Tetrahydrofolyl-[Glu](2)  (cytosol)
   Genes: 1276649.3.866_11_19.peg

9. Formate-Tetrahydrofolate Ligase, EC 6.3.2.17
   ATP + Formate + 5,6,7,8-Tetrahydrofolate -> 10-Formyltetrahydrofolate + ADP + phosphate  (cytosol)
   Genes: TIA1EST31_RS10590 or WP_032496461.1

10. Folylpolyglutamate Synthetase (10Fthf), EC 6.3.2.17
   10-Formyltetrahydrofolate + ATP + 4 L-glutamate -> 10-formyltetrahydrofolate-[Glu](5) + ADP + 3 H2O + H+ + phosphate  (cytosol)
   Genes: TIA1EST31_RS06965 and TIA1EST31_RS06965

11. formyltetrahydrofolate deformylase, EC 3.5.1.10
   10-Formyltetrahydrofolate + H2O -> Formate + H+ + 5,6,7,8-Tetrahydrofolate  (cytosol)
   Genes: WP_002516034.1 or TIA1EST31_RS02770

12. Glutamate formiminotransferase (EC 2.1.2.5) @ Glutamate formyltransferase
   5-Formiminotetrahydrofolate + L-glutamate <-> N-Formimidoyl-L-glutamate + H+ + 5,6,7,8-Tetrahydrofolate  (cytosol)
   Genes: WP_002517988.1 or TIA1EST31_RS05230

13. Glycine Cleavage System, EC 2.1.2.10
   Glycine + NAD+ + 5,6,7,8-Tetrahydrofolate -> CO2 + 5,10-Methylenetetrahydrofolate + NADH + Ammonium  (cytosol)
   Genes: TIA1EST31_RS02725 or WP_002515979.1

14. methylenetetrahydrofolate reductase NADPH2, EC 1.5.1.20
   5-Methyltetrahydrofolate + NADP+ <-> 2 H+ + 5,10-Methylenetetrahydrofolate + NADPH  (cytosol)
   Genes: TIA1EST31_RS07340

15. Methylenetetrahydrofolate Dehydrogenase (NADP), EC 1.5.1.5
   5,10-Methylenetetrahydrofolate + NADP+ <-> 5,10-Methenyltetrahydrofolate + NADPH  (cytosol)
   Genes: TIA1EST31_RS02750 and TIA1EST31_RS02750

16. aminomethyltransferase
   5-formyltetrahydrofolate(2-) + H+ <-> H2O + 5,10-Methenyltetrahydrofolate  (cytosol)
   Genes: WP_002515979.1 or TIA1EST31_RS02725

17. Methenyltetrahydrofolate Cyclohydrolase, EC 3.5.4.9
   H2O + 5,10-Methenyltetrahydrofolate <-> 10-Formyltetrahydrofolate + H+  (cytosol)
   Genes: (TIA1EST31_RS10590 or WP_032496461.1) or (TIA1EST31_RS02750 and TIA1EST31_RS02750)

18. rxn03005
   N2-Formyl-N1-(5-phospho-D-ribosyl)glycinamide + 2 H+ + 5,6,7,8-Tetrahydrofolate <-> N1-(5-Phospho-D-ribosyl)glycinamide + H2O + 5,10-Methenyltetrahydrofolate  (cytosol)
   Genes: WP_002515979.1 or TIA1EST31_RS02725

19. dihydropteroate synthase, EC 2.5.1.15
   2-Amino-4-hydroxy-6-hydroxymethyl-7,8-dihydropteridine diphosphate + 4-Aminobenzoate -> Dihydropteroate + Diphosphate  (cytosol)
   Genes: 1276649.3.295.peg

20. alkaline phosphatase (Dihydroneopterin), EC 3.1.3.1
   7,8-dihydroneopterin 3-triphosphate(4-) + 3 H2O -> Dihydroneopterin + 2 H+ + 3 phosphate  (cytosol)
   Genes: WP_002515940.1 or WP_002515873.1 or WP_002515785.1 or WP_002513310.1

21. dihydroneopterin aldolase, EC 4.1.2.25
   Dihydroneopterin -> 2-Amino-4-hydroxy-6-hydroxymethyl-7,8-dihydropteridine + glycolaldehyde  (cytosol)
   Genes: 1276649.3.296_7.peg

22. 2-amino-4-hydroxy-6-hydroxymethyldihydropteridine diphosphokinase, EC 2.7.6.3
   2-Amino-4-hydroxy-6-hydroxymethyl-7,8-dihydropteridine + ATP -> 2-Amino-4-hydroxy-6-hydroxymethyl-7,8-dihydropteridine diphosphate + AMP + H+  (cytosol)
   Genes: 1276649.3.297.peg

23. Meso-diaminopimelate D-dehydrogenase, EC 1.4.1.16
   meso-2,6-Diaminoheptanedioate + H2O + NADP+ <-> H+ + L-2-Amino-6-oxopimelate + NADPH + Ammonium  (cytosol)
   Genes: 1276649.3.1312.peg

24. Dihydroneopterin triphosphate pyrophosphatase, EC 3.6.1.-
   7,8-dihydroneopterin 3-triphosphate(4-) + H2O -> Dihydroneopterin monophosphate + H+ + Diphosphate  (cytosol)

25. Dihydroneopterin monophosphate dephosphorylase, EC 3.6.1.-
   Dihydroneopterin monophosphate + H2O -> Dihydroneopterin + phosphate  (cytosol)

26. 5-Formethyltetrahydrofolate Cyclo-Ligase, EC 6.3.3.2
   5-formyltetrahydrofolate(2-) + ATP -> ADP + 5,10-Methenyltetrahydrofolate + phosphate  (cytosol)
   Genes: (WP_002517401.1 or TIA1EST31_RS08520) or TIA1EST31_RS00760

27. GTP 7, 8-8, 9-Dihydrolase, EC 3.5.4.16
   GTP + H2O -> Formamidopyrimidine nucleoside triphosphate  (cytosol)
   Genes: TIA1EST31_RS09575

28. Formamidopyrimidine Nucleoside Triphosphate 7, 8-8, 9-Dihydrolase, EC 3.5.4.16
   Formamidopyrimidine nucleoside triphosphate + H2O -> 2,5-Diaminopyrimidine nucleoside triphosphate + Formate + H+  (cytosol)
   Genes: TIA1EST31_RS09575

29. GTP 7, 8-8, 9-Dihydrolase, EC 3.5.4.16
   2,5-Diaminopyrimidine nucleoside triphosphate -> 2,5-Diamino-6-(5-triphosphoryl-3,4-trihydroxy-2-oxopentyl)- amino-4-oxopyrimidine  (cytosol)
   Genes: TIA1EST31_RS09575

30. 2-Amino-4-Hydroxy-6- (Erythro-1, 2, 3-Trihydroxypropyl) Dihydropteridine Triphosphate 7, 8-8, 9-Dihydrolase, EC 3.5.4.16
   7,8-dihydroneopterin 3-triphosphate(4-) + H2O -> 2,5-Diamino-6-(5-triphosphoryl-3,4-trihydroxy-2-oxopentyl)- amino-4-oxopyrimidine  (cytosol)
   Genes: TIA1EST31_RS09575

Subsystem: Folate metabolism